GCA_003315195.1 (dienerlab/2026_strain_course): L-carnitine degradation III
Organism: an organism or community that the file does not name
4 reactions and 4 genes.

reaction | equation | compartment | EC | gene rule | PMID
(S)-malate:NAD+ oxidoreductase (decarboxylating) | NAD + L-Malate → NADH + CO2 + Pyruvate | cytosol | 1.1.1.38 | QNRV01000071_1_1 | -
oxaloacetate carboxy-lyase (pyruvate-forming) | H+ + Oxaloacetate → CO2 + Pyruvate | cytosol | 1.1.1.38 | QNRV01000071_1_1 | -
Acetaldehyde:NADP+ oxidoreductase | H2O + NADP + Acetaldehyde → 2 H+ + NADPH + Acetate | cytosol | 1.2.1.4 | QNRV01000001_1_62 or QNRV01000014_1_13 or QNRV01000023_1_28 | -
6-Oxohexanoate:NADP oxidoreductase | H2O + NADP + 6-Oxohexanoate ⇌ 2 H+ + NADPH + Adipate | cytosol | 1.2.1.4 | QNRV01000001_1_62 or QNRV01000014_1_13 or QNRV01000023_1_28 | -

Genes: QNRV01000071_1_1, QNRV01000001_1_62, QNRV01000014_1_13, QNRV01000023_1_28